One subsystem of Generated from BioCyc Pathway/Genome Database (SystemsBioinformatics/pub-data), a genome-scale metabolic model of Lactiplantibacillus plantarum WCFS1: 5 reactions and 1 gene.
The model file names no subsystems; reactions are grouped by the subsystem or pathway that their identifiers have in BiGG, VMH, KEGG or MetaCyc, so a group may be only a fragment of its pathway.

1. RXN-17875, EC 3.4.11.18
   an N-terminal-L-methionyl-glycyl-[protein] + H2O => an N-terminal glycyl-[protein] + L-methionine  (CCO-CYTOSOL)
   Genes: lp_0257
   Note: BIOCYC: RXN-17875

2. RXN-17877, EC 3.4.11.18
   an N-terminal-L-methionyl-L-threonyl-[protein] + H2O => an N-terminal L-threonyl-[protein] + L-methionine  (CCO-CYTOSOL)
   Genes: lp_0257
   Note: BIOCYC: RXN-17877

3. RXN-17878, EC 3.4.11.18
   an N-terminal-L-methionyl-L-valyl-[protein] + H2O => an N-terminal L-valyl-[protein] + L-methionine  (CCO-CYTOSOL)
   Genes: lp_0257
   Note: BIOCYC: RXN-17878

4. RXN-17873, EC 3.4.11.18
   an N-terminal-L-methionyl-L-alanyl-[protein] + H2O => an N-terminal L-alanyl-[protein] + L-methionine  (CCO-CYTOSOL)
   Genes: lp_0257
   Note: BIOCYC: RXN-17873

5. RXN-17876, EC 3.4.11.18
   an N-terminal-L-methionyl-L-seryl-[protein] + H2O => an N-terminal L-seryl-[protein] + L-methionine  (CCO-CYTOSOL)
   Genes: lp_0257
   Note: BIOCYC: RXN-17876

Subsystem: Ac/N-end rule pathway